One subsystem of Liners_draftGEM_v4 (V-Varga/Vaginomics__GEMs_MCMM), a genome-scale metabolic model of an organism or community that the file does not name: 14 reactions and 21 genes.

1. undecaprenyl diphosphate phosphohydrolase, EC 3.6.1.27
   H2O + di trans poly cis Undecaprenyl diphosphate -> Orthophosphate + di trans poly cis Undecaprenyl phosphate  (system)
   Genes: GYK47_00100 or Liners_WP_164785884.1
   Note: Included by getKEGGModelForOrganism (without HMMs)

2. R12859, EC 2.7.8.33
   di trans poly cis Undecaprenyl phosphate + UDP N acetyl D glucosamine -> UMP + N Acetyl alpha D glucosaminyl diphospho ditrans octacis undecaprenol  (system)
   Genes: GYK47_00165 or Liners_WP_006732695.1
   Note: Included by getKEGGModelForOrganism (without HMMs)

3. R06129, EC 2.4.1.187
   UDP N acetyl D mannosamine G11112 + N Acetyl alpha D glucosaminyl diphospho ditrans octacis undecaprenol -> N Acetyl beta D mannosaminyl 1 4 N acetyl alpha D glucosaminyl diphospho ditrans octacis undecaprenol + UDP G10619  (system)
   Genes: GYK47_00430 or Liners_WP_006729614.1
   Note: Included by getKEGGModelForOrganism (without HMMs)

4. R12812, EC 6.1.1.13
   ATP + D_Alanine + G13185 -> Diphosphate + AMP + G13186  (system)
   Genes: GYK47_05255 or GYK47_05260 or GYK47_05265 or Liners_WP_006729244.1 or Liners_WP_006738031.1 or Liners_WP_164785671.1
   Note: Included by getKEGGModelForOrganism (without HMMs)

5. R12863, EC 6.1.1.13
   ATP + D_Alanine + alpha Glycosylated WTA -> Diphosphate + AMP + G13180  (system)
   Genes: GYK47_05255 or GYK47_05260 or GYK47_05265 or Liners_WP_006729244.1 or Liners_WP_006738031.1 or Liners_WP_164785671.1
   Note: Included by getKEGGModelForOrganism (without HMMs)

6. R12867, EC 6.1.1.13
   ATP + D_Alanine + beta Glycosylated WTA -> Diphosphate + AMP + G13171  (system)
   Genes: GYK47_05255 or GYK47_05260 or GYK47_05265 or Liners_WP_006729244.1 or Liners_WP_006738031.1 or Liners_WP_164785671.1
   Note: Included by getKEGGModelForOrganism (without HMMs)

7. R12871, EC 6.1.1.13
   ATP + D_Alanine + alpha O GlcNAcylated WTA -> Diphosphate + AMP + G13175  (system)
   Genes: GYK47_05255 or GYK47_05260 or GYK47_05265 or Liners_WP_006729244.1 or Liners_WP_006738031.1 or Liners_WP_164785671.1
   Note: Included by getKEGGModelForOrganism (without HMMs)

8. R12873, EC 6.1.1.13
   ATP + D_Alanine + beta O GlcNAcylated WTA -> Diphosphate + AMP + G13177  (system)
   Genes: GYK47_05255 or GYK47_05260 or GYK47_05265 or Liners_WP_006729244.1 or Liners_WP_006738031.1 or Liners_WP_164785671.1
   Note: Included by getKEGGModelForOrganism (without HMMs)

9. R12875, EC 6.1.1.13
   ATP + D_Alanine + G13178 -> Diphosphate + AMP + G13179  (system)
   Genes: GYK47_05255 or GYK47_05260 or GYK47_05265 or Liners_WP_006729244.1 or Liners_WP_006738031.1 or Liners_WP_164785671.1
   Note: Included by getKEGGModelForOrganism (without HMMs)

10. R12900, EC 2.7.8.20
   Phosphatidylglycerol + Glc2_DAG -> 1 2 Diacyl sn glycerol + GroP_Glc2DAG  (system)
   Genes: GYK47_00890 or Liners_WP_164785698.1 or Liners_WP_164785840.1
   Note: Included by getKEGGModelForOrganism (without HMMs)

11. R12902, EC 2.4.1.337
   1 2 Diacyl sn glycerol + UDP D glucose -> UDP G10619 + alpha Glc DAG  (system)
   Genes: GYK47_04490 or Liners_WP_006734167.1 or Liners_WP_164785869.1
   Note: Included by getKEGGModelForOrganism (without HMMs)

12. R12903, EC 2.4.1.-
   UDP D galactose + alpha Glc DAG -> UDP G10619 + GalGlc_DAG  (system)
   Genes: GYK47_04485 or Liners_WP_006729816.1
   Note: Included by getKEGGModelForOrganism (without HMMs)

13. R12904, EC 6.1.1.13
   ATP + D_Alanine + G13192 -> Diphosphate + AMP + G13193  (system)
   Genes: GYK47_05255 or GYK47_05260 or GYK47_05265 or Liners_WP_006729244.1 or Liners_WP_006738031.1 or Liners_WP_164785671.1
   Note: Included by getKEGGModelForOrganism (without HMMs)

14. R12868, EC 2.7.8.45
   CDP_glycerol + 4 O 2R 1 Glycerophospho N acetyl beta D mannosaminyl 1 4 N acetyl alpha D glucosaminyl diphospho ditrans octacis undecaprenol G13165 -> CMP + G13172  (system)
   Genes: Liners_WP_164785870.1
   Note: Included by getKEGGModelForOrganism (using HMMs)

Subsystem: Teichoic acid biosynthesis